One subsystem of Path2Models BMID000000141496, a genome-scale metabolic model of Leadbetterella byssophila (strain DSM 17132 / KACC 11308 / 4M15): 38 reactions and 52 genes.
The model assigns no subsystems; reactions are grouped by the KEGG pathway of their KEGG reaction, so a group may be only a fragment of its pathway. Arrows are two-way because the pipeline did not curate directions.

1. Acetyl-CoA:acetyl-CoA C-acetyltransferase, EC 2.3.1.16, 2.3.1.9
   CoA + acetoacetyl-CoA(4-) <=> 2 acetyl-CoA(4-)  (intracellular)
   Genes: Lbys_1761 or Lbys_3592
   KEGG R00238

2. acetyl-CoA:enzyme N6-(dihydrolipoyl)lysine S-acetyltransferase, EC 2.3.1.12
   dihydrolipoylprotein + acetyl-CoA(4-) <=> CoA + [Dihydrolipoyllysine-residue acetyltransferase] S-acetyldihydrolipoyllysine  (intracellular)
   Genes: Lbys_1333 or Lbys_1402 or Lbys_2059 or Lbys_2718 or Lbys_3490
   KEGG R02569

3. R03270, EC 1.2.4.1
   H(+) + [Dihydrolipoyllysine-residue acetyltransferase] S-acetyldihydrolipoyllysine + Thiamine diphosphate <=> 2-Hydroxyethyl-ThPP + Enzyme N6-(lipoyl)lysine  (intracellular)
   Genes: Lbys_1402 or Lbys_2059 or Lbys_1333 or Lbys_2718 or Lbys_3490
   KEGG R03270

4. pyruvate:thiamin diphosphate acetaldehydetransferase (decarboxylating), EC 1.2.4.1, 2.2.1.6, 4.1.1.1
   H(+) + H(+) + pyruvate + Thiamine diphosphate <=> CO(2) + 2-Hydroxyethyl-ThPP  (intracellular)
   Genes: Lbys_1402 or Lbys_2059 or Lbys_2274 or Lbys_2275 or Lbys_1333 or Lbys_2718 or Lbys_3490 or MetaCyc_GHFA_1421_MONOMER or MetaCyc_GHFA_2081_MONOMER
   KEGG R00014

5. ATP:oxaloacetate carboxy-lyase (transphosphorylating;phosphoenolpyruvate-forming), EC 4.1.1.49
   CO(2) + ADP + phosphoenolpyruvate <=> ATP + oxaloacetate  (intracellular)
   Genes: Lbys_0454 or Lbys_2010 or MetaCyc_GHFA_462_MONOMER
   KEGG R00341

6. (S)-malate:NAD+ oxidoreductase, EC 1.1.1.299, 1.1.1.37, 1.1.1.38
   H(+) + NADH(2-) + oxaloacetate <=> NAD(+) + (S)-malate  (intracellular)
   Genes: Lbys_1576 or MetaCyc_GHFA_1449_MONOMER
   KEGG R00342

7. (S)-malate hydro-lyase (fumarate-forming), EC 4.2.1.2
   H2O + fumarate(2-) <=> (S)-malate  (intracellular)
   Genes: Lbys_1017 or MetaCyc_GHFA_1033_MONOMER
   KEGG R01082

8. (S)-Malate:NADP+ oxidoreductase(oxaloacetate-decarboxylating), EC 1.1.1.38, 1.1.1.39, 1.1.1.40, 4.1.1.3
   CO(2) + pyruvate + NADPH <=> NADP(+) + (S)-malate  (intracellular)
   Genes: Lbys_0673 or MetaCyc_GHFA_682_MONOMER
   KEGG R00216

9. (S)-Malate:(acceptor) oxidoreductase, EC 1.1.5.4, 1.1.99.16
   H(+) + FAD + (S)-malate <=> H(+) + FADH2 + oxaloacetate  (intracellular)
   Genes: Lbys_1285
   KEGG R01257

10. phosphate:oxaloacetate carboxy-lyase (adding phosphate;phosphoenolpyruvate-forming), EC 4.1.1.31
   H(+) + oxaloacetate + phosphate <=> CO(2) + H2O + phosphoenolpyruvate  (intracellular)
   Genes: Lbys_2010 or Lbys_0454
   KEGG R00345

11. (S)-malate:NAD+ oxidoreductase (decarboxylating), EC 1.1.1.38, 1.1.1.39, 1.1.1.40, 4.1.1.3
   NAD(+) + (S)-malate <=> NADH(2-) + CO(2) + pyruvate  (intracellular)
   Genes: Lbys_0673 or MetaCyc_GHFA_682_MONOMER
   KEGG R00214

12. pyruvate:ferredoxin 2-oxidoreductase (CoA-acetylating), EC 1.2.7.-, 1.2.7.1
   H(+) + CO(2) + reduced ferredoxin + acetyl-CoA(4-) <=> CoA + oxidized ferredoxin + pyruvate  (intracellular)
   Genes: Lbys_1333 or Lbys_1402 or Lbys_2059 or Lbys_2718 or Lbys_3490
   KEGG R01196

13. ATP:pyruvate 2-O-phosphotransferase, EC 2.7.1.40
   pyruvate + ATP <=> H(+) + ADP + phosphoenolpyruvate  (intracellular)
   Genes: Lbys_2028 or Lbys_2896 or MetaCyc_GHFA_2050_MONOMER
   KEGG R00200

14. NTP:pyruvate O2-phosphotransferase, EC 2.7.1.40
   pyruvate + ribonucleoside triphosphate <=> ribonucleoside diphosphate + phosphoenolpyruvate  (intracellular)
   Genes: Lbys_2028
   KEGG R02320

15. GTP:oxaloacetate carboxy-lyase (adding GTP;phosphoenolpyruvate-forming), EC 4.1.1.32
   H(+) + oxaloacetate + GTP <=> CO(2) + GDP(2-) + phosphoenolpyruvate  (intracellular)
   Genes: Lbys_0454 or Lbys_2010
   KEGG R00431

16. ITP:oxaloacetate carboxy-lyase (adding ITP; phosphoenolpyruvate-forming), EC 4.1.1.32, 4.1.1.49
   H(+) + CO(2) + phosphoenolpyruvate + IDP <=> ITP(3-) + oxaloacetate  (intracellular)
   Genes: Lbys_0454 or Lbys_2010
   KEGG R00726

17. (S)-Lactate:oxaloacetate oxidoreductase, EC 1.1.99.7
   pyruvate + (S)-malate <=> (S)-lactate + oxaloacetate  (intracellular)
   Genes: Lbys_2339
   KEGG R01447

18. (S)-Lactate:ferricytochrome-c 2-oxidoreductase, EC 1.1.2.3
   2 H(+) + pyruvate + 2 ferrocytochrome c <=> (S)-lactate + 2 ferricytochrome c  (intracellular)
   Genes: Lbys_2339
   KEGG R00196

19. (S)-Lactate:NAD+ oxidoreductase, EC 1.1.1.27
   H(+) + NADH(2-) + pyruvate <=> (S)-lactate + NAD(+)  (intracellular)
   Genes: Lbys_2339 or MetaCyc_GHFA_1597_MONOMER
   KEGG R00703

20. (S)-lactaldehyde:NAD+ oxidoreductase, EC 1.2.1.-, 1.2.1.21, 1.2.1.22
   H2O + (S)-lactaldehyde + NAD(+) <=> 2 H(+) + NADH(2-) + (S)-lactate  (intracellular)
   KEGG R01446

21. Acetaldehyde:NAD+ oxidoreductase, EC 1.17.1.4, 1.2.1.18, 1.2.1.19, 1.2.1.21, 1.2.1.22, 1.2.1.24, 1.2.1.28, 1.2.1.3, 1.2.1.31, 1.2.1.32, 1.2.1.36, 1.2.1.39, 1.2.1.41, 1.2.1.46, 1.2.1.47, 1.2.1.48, 1.2.1.5, 1.2.1.69, 1.2.1.8, 1.5.1.12
   H2O + acetaldehyde + NAD(+) <=> 2 H(+) + NADH(2-) + acetate  (intracellular)
   Genes: Lbys_0218 or Lbys_0249 or Lbys_2891 or MetaCyc_GHFA_219_MONOMER or MetaCyc_GHFA_227_MONOMER or MetaCyc_GHFA_250_MONOMER or MetaCyc_GHFA_1796_MONOMER or MetaCyc_GHFA_2646_MONOMER or MetaCyc_GHFA_2939_MONOMER
   KEGG R00710

22. Acetyl-CoA hydrolase, EC 3.1.2.1
   H2O + acetyl-CoA(4-) <=> H(+) + CoA + acetate  (intracellular)
   Genes: Lbys_1257 or MetaCyc_GHFA_1275_MONOMER
   KEGG R00227

23. ATP:acetate adenylyltransferase, EC 6.2.1.1
   H(+) + acetate + ATP <=> diphosphate(3-) + acetyl AMP  (intracellular)
   Genes: Lbys_3134
   KEGG R00316

24. acetyl adenylate:CoA acetyltransferase, EC 6.2.1.1
   H(+) + AMP + acetyl-CoA(4-) <=> CoA + acetyl AMP  (intracellular)
   Genes: Lbys_3134
   KEGG R00236

25. Acetaldehyde:NADP+ oxidoreductase, EC 1.2.1.3, 1.2.1.4, 1.2.1.5
   H2O + NADP(+) + acetaldehyde <=> 2 H(+) + acetate + NADPH  (intracellular)
   Genes: Lbys_0218 or Lbys_0249 or Lbys_2891
   KEGG R00711

26. Acetate:CoA ligase (ADP-forming), EC 6.2.1.13
   CoA + acetate + ATP <=> acetyl-CoA(4-) + ADP + phosphate  (intracellular)
   Genes: Lbys_3134
   KEGG R00229

27. acetyl-CoA:3-methyl-2-oxobutanoate C-acetyltransferase (thioester-hydrolysing, carboxymethyl-forming), EC 2.3.3.13, 4.1.3.12
   H2O + acetyl-CoA(4-) + 3-methyl-2-oxobutanoate <=> H(+) + CoA + (2S)-2-isopropylmalate(2-)  (intracellular)
   Genes: Lbys_2027 or MetaCyc_GHFA_2049_MONOMER
   KEGG R01213

28. Acetyl-CoA:carbon-dioxide ligase (ADP-forming), EC 6.4.1.2
   H(+) + malonyl-CoA(5-) + ADP + phosphate <=> acetyl-CoA(4-) + ATP + bicarbonate  (intracellular)
   Genes: Lbys_0311 or Lbys_1689 or Lbys_1690 or Lbys_1915 or Lbys_2572
   KEGG R00742

29. Acetyl-CoA:formate C-acetyltransferase, EC 1.97.1.4, 2.3.1.54
   CoA + pyruvate <=> acetyl-CoA(4-) + formate  (intracellular)
   Genes: Lbys_1333 or Lbys_1402 or Lbys_2059 or Lbys_2718 or Lbys_3490
   KEGG R00212

30. acetaldehyde:NAD+ oxidoreductase (CoA-acetylating), EC 1.2.1.10
   H(+) + NADH(2-) + acetyl-CoA(4-) <=> CoA + acetaldehyde + NAD(+)  (intracellular)
   Genes: MetaCyc_GHFA_219_MONOMER or MetaCyc_GHFA_227_MONOMER or MetaCyc_GHFA_250_MONOMER or MetaCyc_GHFA_1796_MONOMER or MetaCyc_GHFA_2646_MONOMER or MetaCyc_GHFA_2939_MONOMER
   KEGG R00228

31. enzyme N6-(dihydrolipoyl)lysine:NAD+ oxidoreductase, EC 1.8.1.4
   H(+) + NADH(2-) + Enzyme N6-(lipoyl)lysine <=> dihydrolipoylprotein + NAD(+)  (intracellular)
   Genes: Lbys_2718 or Lbys_3490 or Lbys_3488 or Lbys_3489 or Lbys_3580 or Lbys_1333 or Lbys_1402 or Lbys_2059
   KEGG R07618

32. (R)-Lactaldehyde:NAD+ 2-oxidoreductase, EC 1.2.1.21, 1.2.1.23
   H2O + NAD(+) + (R)-lactaldehyde <=> 2 H(+) + NADH(2-) + (R)-lactate  (intracellular)
   KEGG R01735

33. (R)-Lactate:NAD+ oxidoreductase, EC 1.1.1.28
   H(+) + NADH(2-) + pyruvate <=> (R)-lactate + NAD(+)  (intracellular)
   Genes: MetaCyc_GHFA_1263_MONOMER
   KEGG R00704

34. acetyl-CoA:phosphate acetyltransferase, EC 2.3.1.8
   CoA + acetyl phosphate(2-) <=> acetyl-CoA(4-) + phosphate  (intracellular)
   Genes: MetaCyc_GHFA_682_MONOMER
   KEGG R00230

35. ATP:acetate phosphotransferase, EC 2.7.2.1, 2.7.2.15
   acetyl phosphate(2-) + ADP <=> acetate + ATP  (intracellular)
   KEGG R00315

36. (S)-malate:NADP+ oxidoreductase, EC 1.1.1.299, 1.1.1.82
   H(+) + oxaloacetate + NADPH <=> NADP(+) + (S)-malate  (intracellular)
   Genes: Lbys_1576
   KEGG R00343

37. ATP:pyruvate,water phosphotransferase, EC 2.7.9.2
   H2O + pyruvate + ATP <=> 2 H(+) + AMP + phosphoenolpyruvate + phosphate  (intracellular)
   Genes: Lbys_2028
   KEGG R00199

38. Succinate:ubiquinone oxidoreductase, EC 1.3.5.1
   succinate(2-) + Ubiquinone <=> Ubiquinol + fumarate(2-)  (intracellular)
   Genes: Lbys_2047 or Lbys_2048 or Lbys_2049
   KEGG R02164

Genes: Lbys_0218, Lbys_0249, Lbys_2891, MetaCyc_GHFA_219_MONOMER, MetaCyc_GHFA_227_MONOMER, MetaCyc_GHFA_250_MONOMER, MetaCyc_GHFA_1796_MONOMER, MetaCyc_GHFA_2646_MONOMER, MetaCyc_GHFA_2939_MONOMER, Lbys_1402, Lbys_2059, Lbys_2274, Lbys_2275, Lbys_1333, Lbys_2718, Lbys_3490, MetaCyc_GHFA_1421_MONOMER, MetaCyc_GHFA_2081_MONOMER, Lbys_2028, Lbys_2896, MetaCyc_GHFA_2050_MONOMER, Lbys_3488, Lbys_3489, Lbys_3580, Lbys_0454, Lbys_2010, MetaCyc_GHFA_462_MONOMER, Lbys_1017, MetaCyc_GHFA_1033_MONOMER, Lbys_1576, MetaCyc_GHFA_1449_MONOMER, Lbys_1761, Lbys_3592, Lbys_2027, MetaCyc_GHFA_2049_MONOMER, Lbys_0673, MetaCyc_GHFA_682_MONOMER, Lbys_1285, Lbys_2339, Lbys_3134, Lbys_1257, MetaCyc_GHFA_1275_MONOMER, Lbys_0311, Lbys_1689, Lbys_1690, Lbys_1915, Lbys_2572, MetaCyc_GHFA_1597_MONOMER, Lbys_2047, Lbys_2048, Lbys_2049, MetaCyc_GHFA_1263_MONOMER

Subsystem: Pyruvate metabolism